Cardiolipin Biosynthesis CL(i-14:0/a-13:0/i-22:0/i-24:0)[rac] (SMP0409989)

Organism: Mus musculus
Category: Metabolite Pathway / Metabolic

Description:
Cardiolipin (CL) is an important component of the inner mitochondrial membrane where it constitutes about 20% of the total lipid composition. It is essential for the optimal function of numerous enzymes that are involved in mitochondrial energy metabolism (Wikipedia). Cardiolipin biosynthesis occurs mainly in the mitochondria, but there also exists an alternative synthesis route for CDP-diacylglycerol that takes place in the endoplasmic reticulum. This second route may supplement this pathway. All membrane-localized enzymes are coloured dark green in the image. First, dihydroxyacetone phosphate (or glycerone phosphate) from glycolysis is used by the cytosolic enzyme glycerol-3-phosphate dehydrogenase [NAD(+)] to synthesize sn-glycerol 3-phosphate. Second, the mitochondrial outer membrane enzyme glycerol-3-phosphate acyltransferase esterifies an acyl-group to the sn-1 position of sn-glycerol 3-phosphate to form 1-acyl-sn-glycerol 3-phosphate (lysophosphatidic acid or LPA). Third, the enzyme 1-acyl-sn-glycerol-3-phosphate acyltransferase converts LPA into phosphatidic acid (PA or 1,2-diacyl-sn-glycerol 3-phosphate) by esterifying an acyl-group to the sn-2 position of the glycerol backbone. PA is then transferred to the inner mitochondrial membrane to continue cardiolipin synthesis. Fourth, magnesium-dependent phosphatidate cytidylyltransferase catalyzes the conversion of PA into CDP-diacylglycerol. Fifth, CDP-diacylglycerol--glycerol-3-phosphate 3-phosphatidyltransferase synthesizes phosphatidylglycerophosphate (PGP). Sixth, phosphatidylglycerophosphatase and protein-tyrosine phosphatase dephosphorylates PGP to form phosphatidylglycerol (PG). Last, cardiolipin synthase catalyzes the synthesis of cardiolipin by transferring a phosphatidyl group from a second CDP-diacylglycerol to PG. It requires a divalent metal cation cofactor.

Proteins:
Glycerol-3-phosphate dehydrogenase [NAD(+)], cytoplasmic (Gpd1, P13707); Glycerol-3-phosphate dehydrogenase [NAD(+)], cytoplasmic (Gpd1, Q5DTS5); 1-Acyl-sn-glycerol-3-phosphate acyltransferase epsilon (Agpat5, Q9D1E8); 1-acyl-sn-glycerol-3-phosphate acyltransferase epsilon (Agpat5, Q8CGN6); Phosphatidate cytidylyltransferase 2 (Cds2, Q99L43); Phosphatidate cytidylyltransferase 2 (Cds2, Q6NSU1); CDP-diacylglycerol--glycerol-3-phosphate 3-phosphatidyltransferase, mitochondrial (Pgs1, Q8BHF7); CDP-diacylglycerol--glycerol-3-phosphate 3-phosphatidyltransferase, mitochondrial (Pgs1, Q8R4R7); Phosphatidylglycerophosphatase and protein-tyrosine phosphatase 1 (Ptpmt1, Q66GT5); Phosphatidylglycerophosphatase and protein-tyrosine phosphatase 1 (Ptpmt1, Q9D622); Glycerol-3-phosphate acyltransferase; Cardiolipin synthase

Genes in the diagram:
Gpam, Crls1

Metabolites:
Anteisotridecanoyl-CoA; CDP-DG(i-14:0/a-13:0); CDP-DG(i-22:0/i-24:0); Coenzyme A; Cytidine monophosphate; Cytidine triphosphate; Dihydroxyacetone phosphate; Glycerol 3-phosphate; Hydrogen Ion; Isotetradecanoyl-CoA; LysoPA(i-14:0/0:0); NAD; NADH; PA(i-14:0/a-13:0); PG(16:0/16:0); PGP(i-14:0/a-13:0); Phosphate; Pyrophosphate; Water

Reactions among these elements:
1. Dihydroxyacetone phosphate + NADH => Glycerol 3-phosphate + NAD; catalyst: Glycerol-3-phosphate dehydrogenase [NAD(+)], cytoplasmic (Gpd1)
2. Isotetradecanoyl-CoA + Glycerol 3-phosphate => Coenzyme A + LysoPA(i-14:0/0:0); catalyst: Glycerol-3-phosphate acyltransferase
3. LysoPA(i-14:0/0:0) + Anteisotridecanoyl-CoA => PA(i-14:0/a-13:0) + Coenzyme A; catalyst: 1-Acyl-sn-glycerol-3-phosphate acyltransferase epsilon
4. Cytidine triphosphate + PA(i-14:0/a-13:0) => Pyrophosphate + CDP-DG(i-14:0/a-13:0); catalyst: Phosphatidate cytidylyltransferase 2
5. CDP-DG(i-14:0/a-13:0) + Glycerol 3-phosphate => PGP(i-14:0/a-13:0) + Cytidine monophosphate; catalyst: CDP-diacylglycerol--glycerol-3-phosphate 3-phosphatidyltransferase, mitochondrial

References:
PMID 3027100, PMID 3755721, PMID 3015943, PMID 1721057, PMID 16682971, PMID 16141072